reduced_model_WT_P2_Bio143 (LewisLabUCSD/iCHO3K), a genome-scale metabolic model of an organism or community that the file does not name: subsystems with one or two reactions

METHIONINE METABOLISM
- H+ + h2o + o2 + l-methionine <-> ammonium + hydrogen peroxide + 4-methylthio-2-oxobutanoate in the cytosol. GAUGE-R00648, encoded by LOC100753207 or Znf692 or Il4i1.

PENTOSE AND GLUCURONATE INTERCONVERSIONS
- NADP+ + xylitol c5h12o5 -> H+ + NADPH + aldehydo-d-xylose in the cytosol. xylitol reductase (EC 1.1.1.21, 1.1.1.307), encoded by Akr1b1 or Akr1b8.

GLYCAN AND GLYCOSAMINOGLYCAN METABOLISM
- 4 h2o + hyaluronan -> 2 n-acetyl-d-glucosamine + 2 d-glucuronate in the lysosome. Hyaluronidase, encoded by Hyal4 or Hyal3 or Hyal2 or Hyal1.
- 4 h2o + hyaluronan -> 2 n-acetyl-d-glucosamine + 2 d-glucuronate in the extracellular space. Hyaluronidase, extracellular, encoded by Hyal4 or Hyal3 or Hyal2 or Hyal1.

VITAMIN B2 METABOLISM
- h2o + fmn c17h19n4o9p -> phosphate + riboflavin c17h20n4o6 in the cytosol. acid phosphatase (FMN) (EC 3.1.3.102, 3.1.3.2), encoded by Acp1.
- atp c10h12n5o13p3 + riboflavin c17h20n4o6 -> H+ + adp c10h12n5o10p2 + fmn c17h19n4o9p in the cytosol. riboflavin kinase (EC 2.7.1.26), encoded by Rfk.

ASCORBATE AND ALDARATE METABOLISM
- NADPH + dehydroascorbate -> NADP+ + l-ascorbate in the cytosol. dehydroascorbate reductase, encoded by Glrx or Glrx2 or Gsto1.
- 2 reduced glutathione + dehydroascorbate -> oxidized glutathione + l-ascorbate in the cytosol. Glutathione dehydrogenase (dehydroascorbate reductase) (EC 1.8.5.1), encoded by Gsto1.

VITAMIN D METABOLISM
- H+ + o2 + NADPH + 25-hydroxyvitamin d3 -> h2o + NADP+ + 1-alpha,25-dihydroxyvitamin d3 in the cytosol. 1-alpha hydroxylation of 25-hydroxy vitamin D, encoded by LOC100751280 or LOC100760414.
- H+ + o2 + NADPH + calciol; (+)-vitamin d3 -> h2o + NADP+ + 25-hydroxyvitamin d3 in the mitochondrion. Vitamin D-25-hydroxylase (D3) (EC 1.14.13.159), encoded by LOC100751584 and Fdx1 and Fdxr.

LIMONENE AND PINENE DEGRADATION
- H+ + o2 + NADPH + limnen c -> h2o + NADP+ + perillyl alcohol in the cytosol. cytochrome P450 2C9 (EC 1.14.13.49), encoded by (LOC100754462 or LOC100754177 or LOC100753681) and Por.

AMINO ACID DERIVATIVE
- o2 + 2 n-(omega)-hydroxyarginine <-> 2 l-citrulline + 2 nitric oxide in the cytosol. N-(omega)-Hydroxyarginine,NADPH:oxygen oxidoreductase (nitric-oxide-forming), encoded by LOC100752211 or LOC103158988 or LOC100773531.

CYSTEINE METABOLISM
- H+ + sulfite + mercaptopyruvate -> pyruvate + hydroxidodioxidosulfidosulfate(1-) in the cytosol. 3-mercaptopyruvate sulfurtransferase, encoded by Mpst.

SELENOAMINO ACID METABOLISM
- ferrocytochrome c [mitochondrion] + selenocysteine [cytosol] <-> l-alanine [cytosol] + ferricytochrome c [mitochondrion] + selenide [cytosol]. GapFill-R03599, no gene assigned.
- pyridoxine 5'-phosphate + selenocysteine -> H+ + l-alanine + pyridoxal 5'-phosphate + selenide in the cytosol. selenocysteine lyase, encoded by Scly.

FATTY ACID OXIDATION
- h2o + CoA + NAD+ + FAD + pentadecanoyl coenzyme a -> acetyl-coa + H+ + NADH + FADH2 + c13:0 fatty acyl-coa in the mitochondrion. Beta oxidation of long chain fatty acid (odd chain), encoded by Acadvl and Hadha and Hadhb.